487521.10 (emmamglass/ProbioticsAndWomensHealth): Butanoate metabolism
Organism: Mycobacterium intracellulare ATCC 13950
7 reactions and 23 genes.
The model file names no subsystems; reactions are grouped by the subsystem or pathway that their identifiers have in BiGG, VMH, KEGG or MetaCyc, so a group may be only a fragment of its pathway.
The model names genes by KEGG entries, such as sphr:BSY17_3782. These are probably homologs, not this organism's own genes.

1. (S,S)-Butane-2,3-diol:NAD+ oxidoreductase, EC 1.1.1.76
   (S,S)-2,3-Butanediol + NAD ⇌ NADH + H+ + ACTN  (cytosol)
   Genes: sphr:BSY17_3782 or sphd:HY78_08930 or rpx:Rpdx1_2744 or ccj:UL81_02795 or cmb:CSW64_18790 or mtim:DIR46_04435 or mia:OCU_00960 or smal:SMALA_5245 or dtm:BJL86_2718 or pset:THL1_4406 or scu:SCE1572_50390 or rpd:RPD_0352 or amyy:YIM_25895 or ntd:EGO55_02255 or mari:ACP86_10350

2. Acetoin:NAD+ oxidoreductase, EC 1.1.1.-, 1.1.1.304, 1.1.1.5
   ACTN + NAD ⇌ DTYL + NADH + H+  (cytosol)
   Genes: sphr:BSY17_3782 or sphd:HY78_08930 or rpx:Rpdx1_2744 or ccj:UL81_02795 or cmb:CSW64_18790 or mtim:DIR46_04435 or mia:OCU_00960 or smal:SMALA_5245 or dtm:BJL86_2718 or pset:THL1_4406 or scu:SCE1572_50390 or rpd:RPD_0352 or amyy:YIM_25895 or ntd:EGO55_02255 or mari:ACP86_10350

3. (R)-Acetoin:NAD+ oxidoreductase, EC 1.1.1.303
   (-)-acetoin + NAD ⇌ NADH + H+ + DTYL  (cytosol)
   Genes: mhyd:GTQ55_06805 or dtm:BJL86_2718 or pdj:D0907_04525 or scu:SCE1572_50390 or amyy:YIM_25895

4. (R,R)-Butane-2,3-diol:NAD+ oxidoreductase, EC 1.1.1.4
   BDOH + NAD ⇌ NADH + H+ + ACTN  (cytosol)
   Genes: mhyd:GTQ55_06805 or dtm:BJL86_2718 or pdj:D0907_04525 or scu:SCE1572_50390 or amyy:YIM_25895

5. (E)-Glutaconate CoA-transferase, EC 2.8.3.12
   (S)-2-Hydroxyglutarate + Acetyl-CoA ⇌ 2-Hydroxyglutaryl-CoA + Acetate  (cytosol)
   Genes: mia:OCU_05220 or sini:GT972_08450

6. RXN-8889, EC 2.8.3.-
   4-Hydroxybutanoate + Acetyl-CoA ⇌ 4-Hydroxybutyryl-CoA + Acetate  (cytosol)
   Genes: dbr:Deba_0084 or sphr:BSY17_3461

7. butanal dehydrogenase, EC 1.2.1.10, 1.2.1.57, 1.2.1.87
   Butanal + NAD + CoA ⇌ NADH + H+ + Butyryl-CoA  (cytosol)
   Genes: mmm:W7S_02625 or mia:OCU_15060